Beta-alanine metabolism in Staphylococcus aureus M1256
Subsystem of AGORA2 Staphylococcus aureus M1256, a genome-scale metabolic model of Staphylococcus aureus M1256, version 2.01. It holds 4 reactions and 3 genes.

1. Aminobutyraldehyde Dehydrogenase, EC 1.2.1.-, 1.2.1.19, 1.2.1.3
   4-Aminobutanal + H2O + NAD+ -> 4-Aminobutanoate + 2 H+ + NADH  (cytosol)
   Genes: WWG_RS10020 or WWG_RS08975

2. 4-Aminobutyraldehyde:nad[c]+ oxidoreductase, EC 1.2.1.3
   4-Aminobutanal + H2O + NADP+ <-> 4-Aminobutanoate + 2 H+ + NADPH  (cytosol)
   Genes: WWG_RS10020 or WWG_RS08975

3. Aspartate 1-Decarboxylase, EC 4.1.1.11, 4.1.1.15
   L-aspartate + H+ -> beta-alanine + CO2  (cytosol)
   Genes: 1169271.3.553.peg

4. Beta-Aminopropion Aldehyde:NAD+ Oxidoreductase
   beta-Aminopropion aldehyde + H2O + NAD+ -> beta-alanine + 2 H+ + NADH  (cytosol)
   Genes: WWG_RS08975 or WWG_RS10020